Aminoacyl-tRNA biosynthesis in Spirochaeta thermophila (strain ATCC 49972 / DSM 6192 / RI 19.B1)
Subsystem of Path2Models BMID000000140398, a genome-scale metabolic model of Spirochaeta thermophila (strain ATCC 49972 / DSM 6192 / RI 19.B1). It holds 26 reactions and 49 genes.
The model assigns no subsystems; reactions are grouped by the KEGG pathway of their KEGG reaction, so a group may be only a fragment of its pathway. Arrows are two-way because the pipeline did not curate directions.

reaction | equation | compartment | EC | gene rule | PMID
MNXR55425_i: 10-Formyltetrahydrofolate:L-methionyl-tRNA N-formyltransferase | (6S)-5,6,7,8-tetrahydrofolate + N-formylmethionyl-tRNA(fMet) <-> 10-formyltetrahydrofolate(2-) + Met-tRNA(Met) | intracellular | 2.1.2.9 | STHERM_c20370 | -
MNXR48613_i: L-Methionine:tRNAMet ligase (AMP-forming) | H(+) + diphosphate(3-) + AMP + Met-tRNA(Met) <-> ATP + L-methionine zwitterion + tRNA(Met) | intracellular | 6.1.1.10 | STHERM_c03280 or MetaCyc_GI3Y_328_MONOMER | -
MNXR55086_i: L-Aspartate:tRNA(Asp) ligase (AMP-forming) | ATP + L-aspartate(1-) + tRNA(Asp) <-> diphosphate(3-) + AMP + L-aspartyl-tRNA(Asn) | intracellular | 6.1.1.12, 6.1.1.23 | STHERM_c01570 or STHERM_c22180 or MetaCyc_GI3Y_2216_MONOMER or MetaCyc_GI3Y_157_MONOMER | -
MNXR36000_i: Asp-tRNA(Asn):L-glutamine amido-ligase (ADP-forming) | H2O + ATP + L-glutamine zwitterion + L-aspartyl-tRNA(Asn) <-> 2 H(+) + ADP + L-glutamate + Asn-tRNA(Asn) + phosphate | intracellular | 6.3.5.6 | STHERM_c22190 or STHERM_c22200 or STHERM_c22210 or MetaCyc_GI3Y_2218_MONOMER | -
MNXR48605_i: L-Asparagine:tRNA(Asn) ligase (AMP-forming) | H(+) + diphosphate(3-) + AMP + Asn-tRNA(Asn) <-> L-asparagine zwitterion + ATP + tRNA(Asn) | intracellular | 6.1.1.22 | STHERM_c04750 or MetaCyc_GI3Y_475_MONOMER | -
MNXR48604_i: L-Aspartate:tRNAAsp ligase (AMP-forming) | ATP + L-aspartate(1-) + tRNA(Asn) <-> diphosphate(3-) + AMP + L-aspartyl-tRNA(Asn) | intracellular | 6.1.1.-, 6.1.1.23 | STHERM_c22180 or MetaCyc_GI3Y_2216_MONOMER | -
MNXR48752_i: L-glutamate:tRNA(Glu) ligase (AMP-forming) | ATP + L-glutamate + tRNA(Glu) <-> diphosphate(3-) + AMP + L-glutamyl-tRNA(Glu) | intracellular | 6.1.1.17, 6.1.1.24 | STHERM_c14390 or MetaCyc_GI3Y_1439_MONOMER | -
MNXR59559_i: Glu-tRNA(Gln):L-glutamine amido-ligase(ADP-forming) | H2O + ATP + L-glutamine zwitterion + L-glutamyl-tRNA(Glu) <-> 2 H(+) + ADP + L-glutamate + Gln-tRNA(Gln) + phosphate | intracellular | 6.3.5.7 | STHERM_c22190 or STHERM_c22200 or STHERM_c22210 or MetaCyc_GI3Y_2218_MONOMER | -
MNXR35885_i: L-Glutamine:tRNA(Gln) ligase (AMP-forming) | H(+) + diphosphate(3-) + AMP + Gln-tRNA(Gln) <-> ATP + L-glutamine zwitterion + tRNA(Gln) | intracellular | 6.1.1.18 | STHERM_c14060 or MetaCyc_GI3Y_1406_MONOMER | -
MNXR59509_i: L-Glutamate:tRNA(Gln) ligase (AMP-forming) | H(+) + ATP + tRNA(Gln) + L-glutamate <-> diphosphate(3-) + AMP + L-glutamyl-tRNA(Glu) | intracellular | 6.1.1.24 | MetaCyc_GI3Y_1439_MONOMER | -
MNXR48610_i: L-Isoleucine:tRNA(Ile) ligase (AMP-forming) | H(+) + diphosphate(3-) + AMP + L-isoleucyl-tRNA(Ile) <-> L-isoleucine zwitterion + ATP + tRNA(Ile) | intracellular | 6.1.1.5 | STHERM_c15920 or MetaCyc_GI3Y_1592_MONOMER | -
MNXR48609_i: L-Histidine:tRNA(His) ligase (AMP-forming) | H(+) + diphosphate(3-) + AMP + L-histidyl-tRNA(His) <-> L-histidine zwitterion + ATP + tRNA(His) | intracellular | 6.1.1.21 | STHERM_c15800 or MetaCyc_GI3Y_1580_MONOMER | -
MNXR48614_i: L-Phenylalanine:tRNA(Ala) ligase (AMP-forming) | H(+) + diphosphate(3-) + AMP + L-phenylalanyl-tRNA(Phe) <-> ATP + tRNA(Phe) + L-phenylalanine | intracellular | 6.1.1.20 | STHERM_c21750 or STHERM_c21760 or MetaCyc_GI3Y_2174_MONOMER or MetaCyc_GI3Y_2175_MONOMER | -
MNXR48603_i: L-Arginine:tRNA(Arg) ligase (AMP-forming) | 2 H(+) + diphosphate(3-) + AMP + Arg-tRNA(Arg) <-> ATP + L-argininium(1+) + tRNA(Arg) | intracellular | 6.1.1.19 | STHERM_c10230 | -
MNXR48608_i: glycine:tRNA(Gly) ligase (AMP-forming) | H(+) + diphosphate(3-) + AMP + glycyl-tRNA(Gly) <-> glycine + ATP + tRNA(Gly) | intracellular | 6.1.1.14 | STHERM_c14380 or MetaCyc_GI3Y_1438_MONOMER | -
MNXR48615_i: L-Serine:tRNA(Ser) ligase (AMP-forming) | H(+) + diphosphate(3-) + AMP + L-seryl-tRNA(Ser) <-> ATP + L-serine + tRNA(Ser) | intracellular | 6.1.1.11 | STHERM_c19420 or MetaCyc_GI3Y_1941_MONOMER | -
MNXR60695_i: L-serine:tRNASec ligase (AMP-forming) | H(+) + ATP + L-serine + tRNA(Sec) <-> diphosphate(3-) + AMP + L-seryl-tRNA(Sec) | intracellular | 6.1.1.11 | STHERM_c19420 or MetaCyc_GI3Y_1941_MONOMER | -
MNXR50045_i: L-Valine:tRNAVal ligase (AMP-forming) | H(+) + diphosphate(3-) + AMP + L-valyl-tRNA(Val) <-> L-valine zwitterion + ATP + tRNA(Val) | intracellular | 6.1.1.9 | STHERM_c18200 or MetaCyc_GI3Y_1819_MONOMER | -
MNXR39686_i: L-Alanine:tRNA(Ala) ligase (AMP-forming) | H(+) + diphosphate(3-) + AMP + Ala-tRNA(Ala) <-> ATP + L-alanine zwitterion + tRNA(Ala) | intracellular | 6.1.1.7 | STHERM_c07990 or MetaCyc_GI3Y_799_MONOMER | -
MNXR55679_i: L-Lysine:tRNALys ligase (AMP-forming) | H(+) + ATP + L-lysinium(1+) + MNXM95609 <-> diphosphate(3-) + AMP + L-lysyl-tRNA(Lys) | intracellular | 6.1.1.6 | STHERM_c04620 or STHERM_c12680 or MetaCyc_GI3Y_1268_MONOMER | -
MNXR48611_i: L-Leucine:tRNA(Leu) ligase (AMP-forming) | H(+) + diphosphate(3-) + AMP + Leu-tRNA(Leu) <-> L-leucine zwitterion + ATP + tRNA(Leu) | intracellular | 6.1.1.4 | STHERM_c03870 or MetaCyc_GI3Y_387_MONOMER | -
MNXR48616_i: L-Threonine:tRNA(Thr) ligase (AMP-forming) | H(+) + diphosphate(3-) + AMP + L-threonyl-tRNA(Thr) <-> L-threonine zwitterion + ATP + tRNA(Thr) | intracellular | 6.1.1.3 | STHERM_c16030 or MetaCyc_GI3Y_1603_MONOMER | -
MNXR48617_i: L-Tryptophan -tRNA(Trp) ligase (AMP-forming) | H(+) + diphosphate(3-) + AMP + L-tryptophyl-tRNA(Trp) <-> ATP + tRNA(Trp) + L-tryptophan zwitterion | intracellular | 6.1.1.2 | STHERM_c14270 or MetaCyc_GI3Y_1427_MONOMER | -
MNXR39679_i: L-Tyrosine:tRNA(Tyr) ligase (AMP-forming) | H(+) + diphosphate(3-) + AMP + L-tyrosyl-tRNA(Tyr) <-> ATP + L-tyrosine zwitterion + tRNA(Tyr) | intracellular | 6.1.1.1 | STHERM_c14370 or MetaCyc_GI3Y_1437_MONOMER | -
MNXR39691_i: L-proline:tRNA(Pro) ligase (AMP-forming) | H(+) + diphosphate(3-) + AMP + L-prolyl-tRNA(Pro) <-> L-proline + ATP + tRNA(Pro) | intracellular | 6.1.1.15 | STHERM_c00250 or STHERM_c02730 or MetaCyc_GI3Y_25_MONOMER or MetaCyc_GI3Y_273_MONOMER | -
MNXR55176_i: L-Cysteine:tRNA(Cys) ligase (AMP-forming) | H(+) + ATP + L-cysteine zwitterion + tRNA(Cys) <-> diphosphate(3-) + AMP + L-cysteinyl-tRNA(Cys) | intracellular | 6.1.1.16 | - | -